Generated by homology with MetaCyc database (JunGeng/Microbiota-D3): UMP biosynthesis III
Organism: an organism or community that the file does not name
5 reactions and 7 genes.

reaction | equation | compartment | EC | gene rule | PMID
DIHYDROOROT-RXN: dihydroorotase;dihydrooratase | (S)-dihydroorotate + H2O <=> N-carbamoyl-L-aspartate + H+ | system | 3.5.2.3 | WP_022361862.1 | -
ASPCARBTRANS-RXN: aspartate carbamoyltransferase;aspartate transcarbamylase | carbamoyl phosphate + L-aspartate <=> N-carbamoyl-L-aspartate + H+ + phosphate | system | 2.1.3.2 | WP_022361862.1 | -
CARBPSYN-RXN: carbamoyl phosphate synthase;carbamoyl-phosphate synthetase;carbamoyl phosphate synthetase;glutamine-dependent carbamoyl-phosphate synthase;carbamoyl-phosphate synthase (glutamine-hydrolysing) | 2 ATP + L-glutamine + hydrogencarbonate + H2O => 2 ADP + carbamoyl phosphate + L-glutamate + 2 H+ + phosphate | system | 6.3.5.5 | WP_008120246.1 or WP_008120248.1 or WP_022361862.1 | -
OROTATE-REDUCTASE-NADH-RXN: dihydroorotate dehydrogenase | (S)-dihydroorotate + NAD+ => NADH + orotate + H+ | system | 1.3.1.14 | WP_008119150.1 or WP_008119489.1 or WP_022361408.1 | -
OROPRIBTRANS-RXN: orotate phosphoribosyltransferase | orotidine 5'-phosphate + diphosphate <=> orotate + 5-phospho-alpha-D-ribose 1-diphosphate | system | 2.4.2.10 | WP_008120471.1 | -

Genes: WP_022361862.1, WP_008120246.1, WP_008120248.1, WP_008119150.1, WP_008119489.1, WP_022361408.1, WP_008120471.1